Path2Models BMID000000140516: Vitamin B6 metabolism
Organism: Cellvibrio gilvus (strain ATCC 13127 / NRRL B-14078)
3 reactions and 4 genes.
The model assigns no subsystems; reactions are grouped by the KEGG pathway of their KEGG reaction, so a group may be only a fragment of its pathway. Arrows are two-way because the pipeline did not curate directions.

1. O-Phospho-4-hydroxy-L-threonine phospho-lyase (adding water), EC 4.2.3.1
   H2O + 4-(phosphonooxy)-L-threonine ⇌ 4-hydroxy-L-threonine + phosphate  (intracellular)
   Genes: Celgi_2479

2. O-Phospho-4-hydroxy-L-threonine:2-oxoglutarate aminotransferase, EC 2.6.1.52
   2-oxoglutarate + 4-(phosphonooxy)-L-threonine ⇌ (R)-3-hydroxy-2-oxo-4-(phosphonatoooxy)butanoate + L-glutamate  (intracellular)
   Genes: Celgi_0500

3. Pyridoxal 5-phosphate synthase, EC 4.3.3.6
   H(+) + pyridoxal 5'-phosphate + 3 H2O + L-glutamate + phosphate ⇌ D-ribulose 5-phosphate(2-) + L-glutamine zwitterion + D-glyceraldehyde 3-phosphate  (intracellular)
   Genes: Celgi_1578 or Celgi_1575

Genes: Celgi_1578, Celgi_1575, Celgi_2479, Celgi_0500